m9-EX_glc_e7.44-imipenem_7minContext_Model (extrevaro/e-merlin): Heavy Metal Tolerance
Organism: Pseudomonas putida KT2440
5 reactions and 4 genes.
The model file names no subsystems; reactions are grouped by the subsystem or pathway that their identifiers have in BiGG, VMH, KEGG or MetaCyc, so a group may be only a fragment of its pathway.

- Arsenite [cytosol] + H+ [periplasm] => Arsenite [periplasm] + H+ [cytosol]. Arsenite transporter via proton antiport  periplasm, encoded by PP_1929 or PP_2717.
- Chromate + 2 H+ + 2 O2 + 2 Nicotinamide adenine dinucleotide - reduced => Chromite + 2 Hydrogen peroxide + Superoxide anion + 2 Nicotinamide adenine dinucleotide in the cytosol. Chromate reductase, encoded by PP_4138.
- Chromite [cytosol] + H+ [periplasm] => Chromite [periplasm] + H+ [cytosol]. Chromite transport out via proton antiport  cytoplasm to periplasm, encoded by PP_2556.
- Chromate + 2 H+ + 2 O2 + 2 Nicotinamide adenine dinucleotide phosphate - reduced => Chromite + 2 Hydrogen peroxide + Superoxide anion + 2 Nicotinamide adenine dinucleotide phosphate in the cytosol. Chromate reductase, encoded by PP_4138.
- H+ [periplasm] + Antimonite [cytosol] => H+ [cytosol] + Antimonite [periplasm]. Antimonite transporter via proton antiport  periplasm, encoded by PP_1929 or PP_2717.

Genes: PP_1929, PP_2717, PP_2556, PP_4138